modelKMX_Inulinase (edkerk/pcSecYeastSpecies): Transport (part 50 of 111)
Organism: an organism or community that the file does not name
21474 reactions and 269 genes.
The model file names no subsystems; reactions are grouped by the subsystem or pathway that their identifiers have in BiGG, VMH, KEGG or MetaCyc, so a group may be only a fragment of its pathway.

7525. KLMA 10547 OG M1 M8 GNG G4 GOG G2 mature LDSV Arf1p Sec3p Sec5p Sec6p Sec8p Sec10p Sec15p Exo70p Exo84p Sec4p Chc1p Clc1p (KLMA_10547_LDSV_sec_Arf1p_Sec3p_Sec5p_Sec6p_Sec8p_Sec10p_Sec15p_Exo70p_Exo84p_Sec4p_Chc1p_Clc1p_complex)
   H2O [cytoplasm] + GTP [cytoplasm] + KLMA 10547 OG M1 M8 GNG G4 GOG G2 mature[Golgi] [Golgi] -> H+ [cytoplasm] + phosphate [cytoplasm] + GDP [cytoplasm] + KLMA_10547_folding [cell envelope]

7526. r_1321_3_fwd_complex_formation
   KLMA_10547_folding [cell envelope] -> r 1321 3 fwd complex [cytoplasm]

7527. r_1321_3_rvs_complex_formation
   KLMA_10547_folding [cell envelope] -> r 1321 3 rvs complex [cytoplasm]

7528. r_1323_3_fwd_complex_formation
   KLMA_10547_folding [cell envelope] -> r 1323 3 fwd complex [cytoplasm]

7529. r_1323_3_rvs_complex_formation
   KLMA_10547_folding [cell envelope] -> r 1323 3 rvs complex [cytoplasm]

7530. r_1324_3_fwd_complex_formation
   KLMA_10547_folding [cell envelope] -> r 1324 3 fwd complex [cytoplasm]

7531. r_1324_3_rvs_complex_formation
   KLMA_10547_folding [cell envelope] -> r 1324 3 rvs complex [cytoplasm]

7532. r_1326_3_fwd_complex_formation
   KLMA_10547_folding [cell envelope] -> r 1326 3 fwd complex [cytoplasm]

7533. r_1326_3_rvs_complex_formation
   KLMA_10547_folding [cell envelope] -> r 1326 3 rvs complex [cytoplasm]

7534. r_1331_3_fwd_complex_formation
   KLMA_10547_folding [cell envelope] -> r 1331 3 fwd complex [cytoplasm]

7535. r_1331_3_rvs_complex_formation
   KLMA_10547_folding [cell envelope] -> r 1331 3 rvs complex [cytoplasm]

7536. r_1334_3_fwd_complex_formation
   KLMA_10547_folding [cell envelope] -> r 1334 3 fwd complex [cytoplasm]

7537. r_1334_3_rvs_complex_formation
   KLMA_10547_folding [cell envelope] -> r 1334 3 rvs complex [cytoplasm]

7538. r_1335_3_fwd_complex_formation
   KLMA_10547_folding [cell envelope] -> r 1335 3 fwd complex [cytoplasm]

7539. r_1335_3_rvs_complex_formation
   KLMA_10547_folding [cell envelope] -> r 1335 3 rvs complex [cytoplasm]

7540. r_1336_3_fwd_complex_formation
   KLMA_10547_folding [cell envelope] -> r 1336 3 fwd complex [cytoplasm]

7541. r_1336_3_rvs_complex_formation
   KLMA_10547_folding [cell envelope] -> r 1336 3 rvs complex [cytoplasm]

7542. r_1337_3_fwd_complex_formation
   KLMA_10547_folding [cell envelope] -> r 1337 3 fwd complex [cytoplasm]

7543. r_1337_3_rvs_complex_formation
   KLMA_10547_folding [cell envelope] -> r 1337 3 rvs complex [cytoplasm]

7544. r_1338_3_fwd_complex_formation
   KLMA_10547_folding [cell envelope] -> r 1338 3 fwd complex [cytoplasm]

7545. r_1338_3_rvs_complex_formation
   KLMA_10547_folding [cell envelope] -> r 1338 3 rvs complex [cytoplasm]

7546. r_1339_3_fwd_complex_formation
   KLMA_10547_folding [cell envelope] -> r 1339 3 fwd complex [cytoplasm]

7547. r_1339_3_rvs_complex_formation
   KLMA_10547_folding [cell envelope] -> r 1339 3 rvs complex [cytoplasm]

7548. r_1343_3_fwd_complex_formation
   KLMA_10547_folding [cell envelope] -> r 1343 3 fwd complex [cytoplasm]

7549. r_1343_3_rvs_complex_formation
   KLMA_10547_folding [cell envelope] -> r 1343 3 rvs complex [cytoplasm]

7550. r_1344_3_fwd_complex_formation
   KLMA_10547_folding [cell envelope] -> r 1344 3 fwd complex [cytoplasm]

7551. r_1344_3_rvs_complex_formation
   KLMA_10547_folding [cell envelope] -> r 1344 3 rvs complex [cytoplasm]

7552. r_1350_3_fwd_complex_formation
   KLMA_10547_folding [cell envelope] -> r 1350 3 fwd complex [cytoplasm]

7553. r_1350_3_rvs_complex_formation
   KLMA_10547_folding [cell envelope] -> r 1350 3 rvs complex [cytoplasm]

7554. r_1355_3_fwd_complex_formation
   KLMA_10547_folding [cell envelope] -> r 1355 3 fwd complex [cytoplasm]

7555. r_1355_3_rvs_complex_formation
   KLMA_10547_folding [cell envelope] -> r 1355 3 rvs complex [cytoplasm]

7556. r_1380_3_fwd_complex_formation
   KLMA_10547_folding [cell envelope] -> r 1380 3 fwd complex [cytoplasm]

7557. r_1380_3_rvs_complex_formation
   KLMA_10547_folding [cell envelope] -> r 1380 3 rvs complex [cytoplasm]

7558. r_1381_3_fwd_complex_formation
   KLMA_10547_folding [cell envelope] -> r 1381 3 fwd complex [cytoplasm]

7559. r_1381_3_rvs_complex_formation
   KLMA_10547_folding [cell envelope] -> r 1381 3 rvs complex [cytoplasm]

7560. r_1382_4_fwd_complex_formation
   KLMA_10547_folding [cell envelope] -> r 1382 4 fwd complex [cytoplasm]

7561. r_1382_4_rvs_complex_formation
   KLMA_10547_folding [cell envelope] -> r 1382 4 rvs complex [cytoplasm]

7562. r_1390_3_fwd_complex_formation
   KLMA_10547_folding [cell envelope] -> r 1390 3 fwd complex [cytoplasm]

7563. r_1390_3_rvs_complex_formation
   KLMA_10547_folding [cell envelope] -> r 1390 3 rvs complex [cytoplasm]

7564. r_1392_3_fwd_complex_formation
   KLMA_10547_folding [cell envelope] -> r 1392 3 fwd complex [cytoplasm]

7565. r_1392_3_rvs_complex_formation
   KLMA_10547_folding [cell envelope] -> r 1392 3 rvs complex [cytoplasm]

7566. r_1395_3_fwd_complex_formation
   KLMA_10547_folding [cell envelope] -> r 1395 3 fwd complex [cytoplasm]

7567. r_1395_3_rvs_complex_formation
   KLMA_10547_folding [cell envelope] -> r 1395 3 rvs complex [cytoplasm]

7568. r_1398_3_fwd_complex_formation
   KLMA_10547_folding [cell envelope] -> r 1398 3 fwd complex [cytoplasm]

7569. r_1398_3_rvs_complex_formation
   KLMA_10547_folding [cell envelope] -> r 1398 3 rvs complex [cytoplasm]

7570. r_1426_3_fwd_complex_formation
   KLMA_10547_folding [cell envelope] -> r 1426 3 fwd complex [cytoplasm]

7571. r_1426_3_rvs_complex_formation
   KLMA_10547_folding [cell envelope] -> r 1426 3 rvs complex [cytoplasm]

7572. r_1434_3_fwd_complex_formation
   KLMA_10547_folding [cell envelope] -> r 1434 3 fwd complex [cytoplasm]

7573. r_1434_3_rvs_complex_formation
   KLMA_10547_folding [cell envelope] -> r 1434 3 rvs complex [cytoplasm]

7574. r_1562_3_fwd_complex_formation
   KLMA_10547_folding [cell envelope] -> r 1562 3 fwd complex [cytoplasm]

7575. r_1562_3_rvs_complex_formation
   KLMA_10547_folding [cell envelope] -> r 1562 3 rvs complex [cytoplasm]

7576. KLMA_10559 Signal peptidase (KLMA_10559_co_translation_TC_sec_SPC_complex)
   H2O [cytoplasm] + KLMA 10559 translocate 3 [cytoplasm] -> KLMA_10559 [endoplasmic reticulum] + KLMA_10559_sp [endoplasmic reticulum]

7577. KLMA_10559_OG_EROG_Pmt2p_Pmt5p_Pmt1p_Pmt6p_Pmt4p_Pmt3p_complex ER O-glycosylation (KLMA_10559_OG_EROG_sec_Pmt2p_Pmt5p_Pmt1p_Pmt6p_Pmt4p_Pmt3p_complex)
   3 dolichyl D-mannosyl phosphate [endoplasmic reticulum] + KLMA_10559 [endoplasmic reticulum] -> 3 dolichyl phosphate[endoplasmic reticulum] + KLMA_10559_OG_M1 [endoplasmic reticulum]

7578. KLMA_10559_export sp to cytosol (KLMA_10559_export_sp_to_c)
   KLMA_10559_sp [endoplasmic reticulum] -> KLMA 10559 sp [cytoplasm]

7579. KLMA_10559_OG_M1_M9_Survaliancecplx formation of misfoled protein_Yos9p_Hrd1p_Hrd3p (KLMA_10559_ERADL_sec_Sbh1p_Sss1p_Ssh1p_Cdc48p_Ubx2p_Ufd1p_Npl4p_complex)
   8 Ubiquitin for Transfer [cytoplasm] + KLMA_10559_OG_M1_M9_misf_G5 [endoplasmic reticulum] -> 8 Ubiquitin [cytoplasm] + KLMA 10559 OG M1 M9 misf G6 [cytoplasm]

7580. KLMA 10559 OG M1 M9 ERAD sec Dsk2p Rad23p Png1p Uba1p complex (KLMA_10559_ERAD7A_sec_Dsk2p_Rad23p_Png1p_Uba1p_complex)
   KLMA 10559 OG M1 M9 misf G6 [cytoplasm] -> 10 N-acetyl-alpha-D-glucosamine 1-phosphate [cytoplasm] + 38 D-mannose [endoplasmic reticulum] + KLMA 10559 misfolding [cytoplasm]

7581. KLMA 10559 OG M1 M8 GNG G4 GOG G2 mature CPYI Gga1p Gga2p Arf1p Apl4p Apl2p Apm1p Aps1p Chc1p Clc1p Pep12p Vps45p Vps5p Swa2p (KLMA_10559_CPYI_sec_Gga1p_Gga2p_Arf1p_Apl4p_Apl2p_Apm1p_Aps1p_Chc1p_Clc1p_Pep12p_Vps45p_Vps5p_Swa2p_complex)
   4 H2O [cytoplasm] + 4 GTP [cytoplasm] + KLMA 10559 OG M1 M8 GNG G4 GOG G2 mature[Golgi] [Golgi] -> 4 H+ [cytoplasm] + 4 phosphate [cytoplasm] + 4 GDP [cytoplasm] + KLMA 10559 OG M1 M8 GNG G4 GOG G2 mature CPY G1 [vacuole]

7582. KLMA 10559 OG M1 M8 GNG G4 GOG G2 mature CPYII Vps4p Vps27p Apl6p Aps3p Apm3p Apl5p Vam3p (KLMA_10559_CPYII_sec_Vps4p_Vps27p_Apl6p_Aps3p_Apm3p_Apl5p_Vam3p_complex)
   ATP [cytoplasm] + H2O [cytoplasm] + KLMA 10559 OG M1 M8 GNG G4 GOG G2 mature CPY G1 [vacuole] -> H+ [cytoplasm] + ADP [cytoplasm] + phosphate [cytoplasm] + KLMA 10559 folding [vacuole]

7583. r_0460_complex_formation
   KLMA 10559 folding [vacuole] -> r 0460 complex [cytoplasm]

7584. r_0524_complex_formation
   KLMA 10559 folding [vacuole] -> r 0524 complex [cytoplasm]

7585. r_0933_complex_formation
   KLMA 10559 folding [vacuole] -> r 0933 complex [cytoplasm]

7586. r_0953_1_complex_formation
   KLMA 10559 folding [vacuole] -> r 0953 1 complex [cytoplasm]

7587. r_0965_1_complex_formation
   KLMA 10559 folding [vacuole] -> r 0965 1 complex [cytoplasm]

7588. r_0976_complex_formation
   KLMA 10559 folding [vacuole] -> r 0976 complex [cytoplasm]

7589. Importing KLMA_10564 into m (KLMA_10564_importing_m)
   KLMA 10564 peptide [cytoplasm] -> KLMA 10564 peptide [mitochondrion]

7590. export KLMA_10564 subunit from m (KLMA_10564_subunit_export_m)
   KLMA 10564 subunit [mitochondrion] -> KLMA 10564 subunit [cytoplasm]

7591. Importing KLMA_10581 into mm (KLMA_10581_importing_mm)
   KLMA 10581 peptide [cytoplasm] -> KLMA_10581_peptide [mitochondrial membrane]

7592. export KLMA_10581 subunit from mm (KLMA_10581_subunit_export_mm)
   KLMA_10581_subunit [mitochondrial membrane] -> KLMA 10581 subunit [cytoplasm]

7593. KLMA_10598 Signal peptidase (KLMA_10598_co_translation_TC_sec_SPC_complex)
   H2O [cytoplasm] + KLMA 10598 translocate 3 [cytoplasm] -> KLMA_10598 [endoplasmic reticulum] + KLMA_10598_sp [endoplasmic reticulum]

7594. KLMA_10598_export sp to cytosol (KLMA_10598_export_sp_to_c)
   KLMA_10598_sp [endoplasmic reticulum] -> KLMA 10598 sp [cytoplasm]

7595. KLMA_10598_ERADM_sec_Sbh1p_Sss1p_Ssh1p_Cdc48p_Ubx2p_Ufd1p_Npl4p_complex
   8 Ubiquitin for Transfer [cytoplasm] + KLMA_10598_misf_G5 [endoplasmic reticulum] -> 8 Ubiquitin [cytoplasm] + KLMA 10598 misf G6 [cytoplasm]

7596. KLMA 10598 mature GLER COPI formation Arf1p Gea1p Gea2p Rer1p Erd2p Cop1p Sec26p Sec27p Sec21p Ret2p Sec28p Ret3p (KLMA_10598_GLER_COPI_formation_sec_Arf1p_Gea1p_Gea2p_Rer1p_Erd2p_Cop1p_Sec26p_Sec27p_Sec21p_Ret2p_Sec28p_Ret3p_complex)
   2 H2O [cytoplasm] + 2 GTP [cytoplasm] + KLMA 10598 mature[Golgi] [Golgi] -> 2 H+ [cytoplasm] + 2 phosphate [cytoplasm] + 2 GDP [cytoplasm] + KLMA 10598 mature COPI G1 [cytoplasm]

7597. KLMA 10598 mature GLER COPI uncoating and fission Rer1p Ret2p Cop1p Sec27p Sec21p Bet1p (KLMA_10598_GLER_COPI_uncoating_and_fission_sec_Rer1p_Ret2p_Cop1p_Sec27p_Sec21p_Bet1p_complex)
   KLMA 10598 mature COPI G1 [cytoplasm] -> KLMA_10598_mature [endoplasmic reticulum]

7598. KLMA_10599 Signal peptidase (KLMA_10599_co_translation_TC_sec_SPC_complex)
   H2O [cytoplasm] + KLMA 10599 translocate 3 [cytoplasm] -> KLMA_10599 [endoplasmic reticulum] + KLMA_10599_sp [endoplasmic reticulum]

7599. KLMA_10599_OG_EROG_Pmt2p_Pmt5p_Pmt1p_Pmt6p_Pmt4p_Pmt3p_complex ER O-glycosylation (KLMA_10599_OG_EROG_sec_Pmt2p_Pmt5p_Pmt1p_Pmt6p_Pmt4p_Pmt3p_complex)
   dolichyl D-mannosyl phosphate [endoplasmic reticulum] + KLMA_10599 [endoplasmic reticulum] -> dolichyl phosphate[endoplasmic reticulum] + KLMA_10599_OG_M1 [endoplasmic reticulum]

7600. KLMA_10599_export sp to cytosol (KLMA_10599_export_sp_to_c)
   KLMA_10599_sp [endoplasmic reticulum] -> KLMA 10599 sp [cytoplasm]

7601. KLMA 10599 OG M1 M9 ERADM sec Sbh1p Sss1p Ssh1p Cdc48p Ubx2p Ufd1p Npl4p complex (KLMA_10599_ERADM_sec_Sbh1p_Sss1p_Ssh1p_Cdc48p_Ubx2p_Ufd1p_Npl4p_complex)
   8 Ubiquitin for Transfer [cytoplasm] + KLMA_10599_OG_M1_M9_misf_G5 [endoplasmic reticulum] -> 8 Ubiquitin [cytoplasm] + KLMA 10599 OG M1 M9 misf G6 [cytoplasm]

7602. KLMA 10599 OG M1 M9 ERAD sec Dsk2p Rad23p Png1p Uba1p complex (KLMA_10599_ERAD7A_sec_Dsk2p_Rad23p_Png1p_Uba1p_complex)
   KLMA 10599 OG M1 M9 misf G6 [cytoplasm] -> 6 N-acetyl-alpha-D-glucosamine 1-phosphate [cytoplasm] + 22 D-mannose [endoplasmic reticulum] + KLMA 10599 misfolding [cytoplasm]

7603. KLMA 10599 OG M1 M8 GNG G4 GOG G2 mature GLER COPI formation Arf1p Gea1p Gea2p Rer1p Erd2p Cop1p Sec26p Sec27p Sec21p Ret2p Sec28p Ret3p (KLMA_10599_GLER_COPI_formation_sec_Arf1p_Gea1p_Gea2p_Rer1p_Erd2p_Cop1p_Sec26p_Sec27p_Sec21p_Ret2p_Sec28p_Ret3p_complex)
   2 H2O [cytoplasm] + 2 GTP [cytoplasm] + KLMA 10599 OG M1 M8 GNG G4 GOG G2 mature[Golgi] [Golgi] -> 2 H+ [cytoplasm] + 2 phosphate [cytoplasm] + 2 GDP [cytoplasm] + KLMA 10599 OG M1 M8 GNG G4 GOG G2 mature COPI G1 [cytoplasm]

7604. KLMA 10599 OG M1 M8 GNG G4 GOG G2 mature GLER COPI uncoating and fission Rer1p Ret2p Cop1p Sec27p Sec21p Bet1p (KLMA_10599_GLER_COPI_uncoating_and_fission_sec_Rer1p_Ret2p_Cop1p_Sec27p_Sec21p_Bet1p_complex)
   KLMA 10599 OG M1 M8 GNG G4 GOG G2 mature COPI G1 [cytoplasm] -> KLMA_10599_mature [endoplasmic reticulum]

7605. Importing KLMA_10621 into m (KLMA_10621_importing_m)
   KLMA 10621 peptide [cytoplasm] -> KLMA 10621 peptide [mitochondrion]

7606. export KLMA_10621 subunit from m (KLMA_10621_subunit_export_m)
   KLMA 10621 subunit [mitochondrion] -> KLMA 10621 subunit [cytoplasm]

7607. Importing KLMA_10626 into m (KLMA_10626_importing_m)
   KLMA 10626 peptide [cytoplasm] -> KLMA 10626 peptide [mitochondrion]

7608. export KLMA_10626 subunit from m (KLMA_10626_subunit_export_m)
   KLMA 10626 subunit [mitochondrion] -> KLMA 10626 subunit [cytoplasm]

7609. KLMA_10635 Signal peptidase (KLMA_10635_co_translation_TC_sec_SPC_complex)
   H2O [cytoplasm] + KLMA 10635 translocate 3 [cytoplasm] -> KLMA_10635 [endoplasmic reticulum] + KLMA_10635_sp [endoplasmic reticulum]

7610. KLMA_10635_export sp to cytosol (KLMA_10635_export_sp_to_c)
   KLMA_10635_sp [endoplasmic reticulum] -> KLMA 10635 sp [cytoplasm]

7611. KLMA_10635_M9_Survaliancecplx formation of misfoled protein_Yos9p_Hrd1p_Hrd3p (KLMA_10635_ERADL_sec_Sbh1p_Sss1p_Ssh1p_Cdc48p_Ubx2p_Ufd1p_Npl4p_complex)
   8 Ubiquitin for Transfer [cytoplasm] + KLMA_10635_M9_misf_G5 [endoplasmic reticulum] -> 8 Ubiquitin [cytoplasm] + KLMA 10635 M9 misf G6 [cytoplasm]

7612. KLMA 10635 M9 ERAD sec Dsk2p Rad23p Png1p Uba1p complex (KLMA_10635_ERAD7A_sec_Dsk2p_Rad23p_Png1p_Uba1p_complex)
   KLMA 10635 M9 misf G6 [cytoplasm] -> 6 N-acetyl-alpha-D-glucosamine 1-phosphate [cytoplasm] + 21 D-mannose [endoplasmic reticulum] + KLMA 10635 misfolding [cytoplasm]

7613. KLMA 10635 M8 GNG G4 mature LDSV Arf1p Sec3p Sec5p Sec6p Sec8p Sec10p Sec15p Exo70p Exo84p Sec4p Chc1p Clc1p (KLMA_10635_LDSV_sec_Arf1p_Sec3p_Sec5p_Sec6p_Sec8p_Sec10p_Sec15p_Exo70p_Exo84p_Sec4p_Chc1p_Clc1p_complex)
   H2O [cytoplasm] + GTP [cytoplasm] + KLMA 10635 M8 GNG G4 mature[Golgi] [Golgi] -> H+ [cytoplasm] + phosphate [cytoplasm] + GDP [cytoplasm] + KLMA_10635_folding [cell envelope]

7614. r_1310_1_fwd_complex_formation
   KLMA_10635_folding [cell envelope] -> r 1310 1 fwd complex [cytoplasm]

7615. r_1310_1_rvs_complex_formation
   KLMA_10635_folding [cell envelope] -> r 1310 1 rvs complex [cytoplasm]

7616. r_1360_1_fwd_complex_formation
   KLMA_10635_folding [cell envelope] -> r 1360 1 fwd complex [cytoplasm]

7617. r_1360_1_rvs_complex_formation
   KLMA_10635_folding [cell envelope] -> r 1360 1 rvs complex [cytoplasm]

7618. r_1478_2_fwd_complex_formation
   KLMA_10635_folding [cell envelope] -> r 1478 2 fwd complex [cytoplasm]

7619. r_1478_2_rvs_complex_formation
   KLMA_10635_folding [cell envelope] -> r 1478 2 rvs complex [cytoplasm]

7620. Importing KLMA_10640 into p (KLMA_10640_importing_p)
   KLMA 10640 peptide [cytoplasm] -> KLMA 10640 peptide [peroxisome]

7621. export KLMA_10640 subunit from p (KLMA_10640_subunit_export_p)
   KLMA 10640 subunit [peroxisome] -> KLMA 10640 subunit [cytoplasm]

7622. KLMA_10649 Signal peptidase (KLMA_10649_co_translation_TC_sec_SPC_complex)
   H2O [cytoplasm] + KLMA 10649 translocate 3 [cytoplasm] -> KLMA_10649 [endoplasmic reticulum] + KLMA_10649_sp [endoplasmic reticulum]

7623. KLMA_10649_export sp to cytosol (KLMA_10649_export_sp_to_c)
   KLMA_10649_sp [endoplasmic reticulum] -> KLMA 10649 sp [cytoplasm]

7624. KLMA_10649_M9_Survaliancecplx formation of misfoled protein_Yos9p_Hrd1p_Hrd3p (KLMA_10649_ERADL_sec_Sbh1p_Sss1p_Ssh1p_Cdc48p_Ubx2p_Ufd1p_Npl4p_complex)
   8 Ubiquitin for Transfer [cytoplasm] + KLMA_10649_M9_misf_G5 [endoplasmic reticulum] -> 8 Ubiquitin [cytoplasm] + KLMA 10649 M9 misf G6 [cytoplasm]

7625. KLMA 10649 M9 ERAD sec Dsk2p Rad23p Png1p Uba1p complex (KLMA_10649_ERAD7A_sec_Dsk2p_Rad23p_Png1p_Uba1p_complex)
   KLMA 10649 M9 misf G6 [cytoplasm] -> 12 N-acetyl-alpha-D-glucosamine 1-phosphate [cytoplasm] + 42 D-mannose [endoplasmic reticulum] + KLMA 10649 misfolding [cytoplasm]

7626. KLMA 10649 M8 GNG G4 mature transportFromGolgiToOthercompartment (KLMA_10649_transportFromGolgiToOthercompartment)
   KLMA 10649 M8 GNG G4 mature[Golgi] [Golgi] -> KLMA 10649 folding [mitochondrion]

7627. r_0123_1_complex_formation
   KLMA 10649 folding [mitochondrion] -> r 0123 1 complex [cytoplasm]

7628. KLMA_10653_Post_translation_PSTA_sec_BIP_NEFS_complex
   37 ATP [cytoplasm] + 37 H2O [cytoplasm] + KLMA 10653 translocate 3 [cytoplasm] -> 37 H+ [cytoplasm] + 37 ADP [cytoplasm] + 37 phosphate [cytoplasm] + KLMA_10653 [endoplasmic reticulum]

7629. KLMA_10653_Survaliancecplx formation of misfoled protein_Yos9p_Hrd1p_Hrd3p (KLMA_10653_ERADL_sec_Sbh1p_Sss1p_Ssh1p_Cdc48p_Ubx2p_Ufd1p_Npl4p_complex)
   8 Ubiquitin for Transfer [cytoplasm] + KLMA_10653_misf_G5 [endoplasmic reticulum] -> 8 Ubiquitin [cytoplasm] + KLMA 10653 misf G6 [cytoplasm]

7630. KLMA 10653 mature LDSV Arf1p Sec3p Sec5p Sec6p Sec8p Sec10p Sec15p Exo70p Exo84p Sec4p Chc1p Clc1p (KLMA_10653_LDSV_sec_Arf1p_Sec3p_Sec5p_Sec6p_Sec8p_Sec10p_Sec15p_Exo70p_Exo84p_Sec4p_Chc1p_Clc1p_complex)
   H2O [cytoplasm] + GTP [cytoplasm] + KLMA 10653 mature[Golgi] [Golgi] -> H+ [cytoplasm] + phosphate [cytoplasm] + GDP [cytoplasm] + KLMA_10653_folding [cell envelope]

7631. r_1220_5_complex_formation
   KLMA_10653_folding [cell envelope] -> r 1220 5 complex [cytoplasm]

7632. r_1221_4_complex_formation
   KLMA_10653_folding [cell envelope] -> r 1221 4 complex [cytoplasm]

7633. r_1224_4_complex_formation
   KLMA_10653_folding [cell envelope] -> r 1224 4 complex [cytoplasm]

7634. r_1226_4_complex_formation
   KLMA_10653_folding [cell envelope] -> r 1226 4 complex [cytoplasm]

7635. r_1233_4_complex_formation
   KLMA_10653_folding [cell envelope] -> r 1233 4 complex [cytoplasm]

7636. r_1235_4_complex_formation
   KLMA_10653_folding [cell envelope] -> r 1235 4 complex [cytoplasm]

7637. r_1237_4_complex_formation
   KLMA_10653_folding [cell envelope] -> r 1237 4 complex [cytoplasm]

7638. r_1238_5_complex_formation
   KLMA_10653_folding [cell envelope] -> r 1238 5 complex [cytoplasm]

7639. r_1239_4_complex_formation
   KLMA_10653_folding [cell envelope] -> r 1239 4 complex [cytoplasm]

7640. r_1243_7_complex_formation
   KLMA_10653_folding [cell envelope] -> r 1243 7 complex [cytoplasm]

7641. r_1244_5_complex_formation
   KLMA_10653_folding [cell envelope] -> r 1244 5 complex [cytoplasm]

7642. r_1245_4_complex_formation
   KLMA_10653_folding [cell envelope] -> r 1245 4 complex [cytoplasm]

7643. r_1246_5_complex_formation
   KLMA_10653_folding [cell envelope] -> r 1246 5 complex [cytoplasm]

7644. r_1247_4_complex_formation
   KLMA_10653_folding [cell envelope] -> r 1247 4 complex [cytoplasm]

7645. r_1248_8_complex_formation
   KLMA_10653_folding [cell envelope] -> r 1248 8 complex [cytoplasm]

7646. r_1249_4_complex_formation
   KLMA_10653_folding [cell envelope] -> r 1249 4 complex [cytoplasm]

7647. r_1250_5_complex_formation
   KLMA_10653_folding [cell envelope] -> r 1250 5 complex [cytoplasm]

7648. r_1251_4_complex_formation
   KLMA_10653_folding [cell envelope] -> r 1251 4 complex [cytoplasm]

7649. r_1252_5_complex_formation
   KLMA_10653_folding [cell envelope] -> r 1252 5 complex [cytoplasm]

7650. r_1253_4_complex_formation
   KLMA_10653_folding [cell envelope] -> r 1253 4 complex [cytoplasm]

7651. r_1254_5_complex_formation
   KLMA_10653_folding [cell envelope] -> r 1254 5 complex [cytoplasm]

7652. r_1255_4_complex_formation
   KLMA_10653_folding [cell envelope] -> r 1255 4 complex [cytoplasm]

7653. r_1256_8_complex_formation
   KLMA_10653_folding [cell envelope] -> r 1256 8 complex [cytoplasm]

7654. r_1257_4_complex_formation
   KLMA_10653_folding [cell envelope] -> r 1257 4 complex [cytoplasm]

7655. r_1258_5_complex_formation
   KLMA_10653_folding [cell envelope] -> r 1258 5 complex [cytoplasm]

7656. r_1259_4_complex_formation
   KLMA_10653_folding [cell envelope] -> r 1259 4 complex [cytoplasm]

7657. r_1260_8_complex_formation
   KLMA_10653_folding [cell envelope] -> r 1260 8 complex [cytoplasm]

7658. r_1261_4_complex_formation
   KLMA_10653_folding [cell envelope] -> r 1261 4 complex [cytoplasm]

7659. r_1262_5_complex_formation
   KLMA_10653_folding [cell envelope] -> r 1262 5 complex [cytoplasm]

7660. r_1263_4_complex_formation
   KLMA_10653_folding [cell envelope] -> r 1263 4 complex [cytoplasm]

7661. r_1264_5_complex_formation
   KLMA_10653_folding [cell envelope] -> r 1264 5 complex [cytoplasm]

7662. r_1265_4_complex_formation
   KLMA_10653_folding [cell envelope] -> r 1265 4 complex [cytoplasm]

7663. r_1266_5_complex_formation
   KLMA_10653_folding [cell envelope] -> r 1266 5 complex [cytoplasm]

7664. r_1267_4_complex_formation
   KLMA_10653_folding [cell envelope] -> r 1267 4 complex [cytoplasm]

7665. r_1268_5_complex_formation
   KLMA_10653_folding [cell envelope] -> r 1268 5 complex [cytoplasm]

7666. r_1269_4_complex_formation
   KLMA_10653_folding [cell envelope] -> r 1269 4 complex [cytoplasm]

7667. r_1270_5_complex_formation
   KLMA_10653_folding [cell envelope] -> r 1270 5 complex [cytoplasm]

7668. r_1271_4_complex_formation
   KLMA_10653_folding [cell envelope] -> r 1271 4 complex [cytoplasm]

7669. r_1272_5_complex_formation
   KLMA_10653_folding [cell envelope] -> r 1272 5 complex [cytoplasm]

7670. r_1273_4_complex_formation
   KLMA_10653_folding [cell envelope] -> r 1273 4 complex [cytoplasm]

7671. r_1274_5_complex_formation
   KLMA_10653_folding [cell envelope] -> r 1274 5 complex [cytoplasm]

7672. r_1275_4_complex_formation
   KLMA_10653_folding [cell envelope] -> r 1275 4 complex [cytoplasm]

7673. r_1282_5_complex_formation
   KLMA_10653_folding [cell envelope] -> r 1282 5 complex [cytoplasm]

7674. r_1283_4_complex_formation
   KLMA_10653_folding [cell envelope] -> r 1283 4 complex [cytoplasm]

7675. r_1284_5_complex_formation
   KLMA_10653_folding [cell envelope] -> r 1284 5 complex [cytoplasm]

7676. r_1285_4_complex_formation
   KLMA_10653_folding [cell envelope] -> r 1285 4 complex [cytoplasm]

7677. r_1293_4_complex_formation
   KLMA_10653_folding [cell envelope] -> r 1293 4 complex [cytoplasm]

7678. r_1294_5_complex_formation
   KLMA_10653_folding [cell envelope] -> r 1294 5 complex [cytoplasm]

7679. r_1295_4_complex_formation
   KLMA_10653_folding [cell envelope] -> r 1295 4 complex [cytoplasm]

7680. r_1297_7_complex_formation
   KLMA_10653_folding [cell envelope] -> r 1297 7 complex [cytoplasm]

7681. KLMA_10654_Post_translation_PSTA_sec_BIP_NEFS_complex
   16 ATP [cytoplasm] + 16 H2O [cytoplasm] + KLMA 10654 translocate 3 [cytoplasm] -> 16 H+ [cytoplasm] + 16 ADP [cytoplasm] + 16 phosphate [cytoplasm] + KLMA_10654 [endoplasmic reticulum]

7682. KLMA_10654_Survaliancecplx formation of misfoled protein_Yos9p_Hrd1p_Hrd3p (KLMA_10654_ERADL_sec_Sbh1p_Sss1p_Ssh1p_Cdc48p_Ubx2p_Ufd1p_Npl4p_complex)
   8 Ubiquitin for Transfer [cytoplasm] + KLMA_10654_misf_G5 [endoplasmic reticulum] -> 8 Ubiquitin [cytoplasm] + KLMA 10654 misf G6 [cytoplasm]

7683. KLMA 10654 mature LDSV Arf1p Sec3p Sec5p Sec6p Sec8p Sec10p Sec15p Exo70p Exo84p Sec4p Chc1p Clc1p (KLMA_10654_LDSV_sec_Arf1p_Sec3p_Sec5p_Sec6p_Sec8p_Sec10p_Sec15p_Exo70p_Exo84p_Sec4p_Chc1p_Clc1p_complex)
   H2O [cytoplasm] + GTP [cytoplasm] + KLMA 10654 mature[Golgi] [Golgi] -> H+ [cytoplasm] + phosphate [cytoplasm] + GDP [cytoplasm] + KLMA_10654_folding [cell envelope]

7684. r_1394_5_fwd_complex_formation
   KLMA_10654_folding [cell envelope] -> r 1394 5 fwd complex [cytoplasm]

7685. r_1394_5_rvs_complex_formation
   KLMA_10654_folding [cell envelope] -> r 1394 5 rvs complex [cytoplasm]

7686. r_1396_2_complex_formation
   KLMA_10654_folding [cell envelope] -> r 1396 2 complex [cytoplasm]

7687. r_1404_2_complex_formation
   KLMA_10654_folding [cell envelope] -> r 1404 2 complex [cytoplasm]

7688. KLMA_10655_Post_translation_PSTA_sec_BIP_NEFS_complex
   39 ATP [cytoplasm] + 39 H2O [cytoplasm] + KLMA 10655 translocate 3 [cytoplasm] -> 39 H+ [cytoplasm] + 39 ADP [cytoplasm] + 39 phosphate [cytoplasm] + KLMA_10655 [endoplasmic reticulum]

7689. KLMA_10655_Survaliancecplx formation of misfoled protein_Yos9p_Hrd1p_Hrd3p (KLMA_10655_ERADL_sec_Sbh1p_Sss1p_Ssh1p_Cdc48p_Ubx2p_Ufd1p_Npl4p_complex)
   8 Ubiquitin for Transfer [cytoplasm] + KLMA_10655_misf_G5 [endoplasmic reticulum] -> 8 Ubiquitin [cytoplasm] + KLMA 10655 misf G6 [cytoplasm]

7690. KLMA 10655 mature LDSV Arf1p Sec3p Sec5p Sec6p Sec8p Sec10p Sec15p Exo70p Exo84p Sec4p Chc1p Clc1p (KLMA_10655_LDSV_sec_Arf1p_Sec3p_Sec5p_Sec6p_Sec8p_Sec10p_Sec15p_Exo70p_Exo84p_Sec4p_Chc1p_Clc1p_complex)
   H2O [cytoplasm] + GTP [cytoplasm] + KLMA 10655 mature[Golgi] [Golgi] -> H+ [cytoplasm] + phosphate [cytoplasm] + GDP [cytoplasm] + KLMA_10655_folding [cell envelope]

7691. r_1220_2_complex_formation
   KLMA_10655_folding [cell envelope] -> r 1220 2 complex [cytoplasm]

7692. r_1221_1_complex_formation
   KLMA_10655_folding [cell envelope] -> r 1221 1 complex [cytoplasm]

7693. r_1224_1_complex_formation
   KLMA_10655_folding [cell envelope] -> r 1224 1 complex [cytoplasm]

7694. r_1226_1_complex_formation
   KLMA_10655_folding [cell envelope] -> r 1226 1 complex [cytoplasm]

7695. r_1233_1_complex_formation
   KLMA_10655_folding [cell envelope] -> r 1233 1 complex [cytoplasm]

7696. r_1235_1_complex_formation
   KLMA_10655_folding [cell envelope] -> r 1235 1 complex [cytoplasm]

7697. r_1237_1_complex_formation
   KLMA_10655_folding [cell envelope] -> r 1237 1 complex [cytoplasm]

7698. r_1238_2_complex_formation
   KLMA_10655_folding [cell envelope] -> r 1238 2 complex [cytoplasm]

7699. r_1239_1_complex_formation
   KLMA_10655_folding [cell envelope] -> r 1239 1 complex [cytoplasm]

7700. r_1243_2_complex_formation
   KLMA_10655_folding [cell envelope] -> r 1243 2 complex [cytoplasm]

7701. r_1244_2_complex_formation
   KLMA_10655_folding [cell envelope] -> r 1244 2 complex [cytoplasm]

7702. r_1245_1_complex_formation
   KLMA_10655_folding [cell envelope] -> r 1245 1 complex [cytoplasm]

7703. r_1246_2_complex_formation
   KLMA_10655_folding [cell envelope] -> r 1246 2 complex [cytoplasm]

7704. r_1247_1_complex_formation
   KLMA_10655_folding [cell envelope] -> r 1247 1 complex [cytoplasm]

7705. r_1248_2_complex_formation
   KLMA_10655_folding [cell envelope] -> r 1248 2 complex [cytoplasm]

7706. r_1249_1_complex_formation
   KLMA_10655_folding [cell envelope] -> r 1249 1 complex [cytoplasm]

7707. r_1250_2_complex_formation
   KLMA_10655_folding [cell envelope] -> r 1250 2 complex [cytoplasm]

7708. r_1251_1_complex_formation
   KLMA_10655_folding [cell envelope] -> r 1251 1 complex [cytoplasm]

7709. r_1252_2_complex_formation
   KLMA_10655_folding [cell envelope] -> r 1252 2 complex [cytoplasm]

7710. r_1253_1_complex_formation
   KLMA_10655_folding [cell envelope] -> r 1253 1 complex [cytoplasm]

7711. r_1254_2_complex_formation
   KLMA_10655_folding [cell envelope] -> r 1254 2 complex [cytoplasm]

7712. r_1255_1_complex_formation
   KLMA_10655_folding [cell envelope] -> r 1255 1 complex [cytoplasm]

7713. r_1256_3_complex_formation
   KLMA_10655_folding [cell envelope] -> r 1256 3 complex [cytoplasm]

7714. r_1257_1_complex_formation
   KLMA_10655_folding [cell envelope] -> r 1257 1 complex [cytoplasm]

7715. r_1258_2_complex_formation
   KLMA_10655_folding [cell envelope] -> r 1258 2 complex [cytoplasm]

7716. r_1259_1_complex_formation
   KLMA_10655_folding [cell envelope] -> r 1259 1 complex [cytoplasm]

7717. r_1260_2_complex_formation
   KLMA_10655_folding [cell envelope] -> r 1260 2 complex [cytoplasm]

7718. r_1261_1_complex_formation
   KLMA_10655_folding [cell envelope] -> r 1261 1 complex [cytoplasm]

7719. r_1262_2_complex_formation
   KLMA_10655_folding [cell envelope] -> r 1262 2 complex [cytoplasm]

7720. r_1263_1_complex_formation
   KLMA_10655_folding [cell envelope] -> r 1263 1 complex [cytoplasm]

7721. r_1264_2_complex_formation
   KLMA_10655_folding [cell envelope] -> r 1264 2 complex [cytoplasm]

7722. r_1265_1_complex_formation
   KLMA_10655_folding [cell envelope] -> r 1265 1 complex [cytoplasm]

7723. r_1266_2_complex_formation
   KLMA_10655_folding [cell envelope] -> r 1266 2 complex [cytoplasm]

7724. r_1267_1_complex_formation
   KLMA_10655_folding [cell envelope] -> r 1267 1 complex [cytoplasm]

7725. r_1268_2_complex_formation
   KLMA_10655_folding [cell envelope] -> r 1268 2 complex [cytoplasm]

7726. r_1269_1_complex_formation
   KLMA_10655_folding [cell envelope] -> r 1269 1 complex [cytoplasm]

7727. r_1270_2_complex_formation
   KLMA_10655_folding [cell envelope] -> r 1270 2 complex [cytoplasm]

7728. r_1271_1_complex_formation
   KLMA_10655_folding [cell envelope] -> r 1271 1 complex [cytoplasm]

7729. r_1272_2_complex_formation
   KLMA_10655_folding [cell envelope] -> r 1272 2 complex [cytoplasm]

7730. r_1273_1_complex_formation
   KLMA_10655_folding [cell envelope] -> r 1273 1 complex [cytoplasm]

7731. r_1274_2_complex_formation
   KLMA_10655_folding [cell envelope] -> r 1274 2 complex [cytoplasm]

7732. r_1275_1_complex_formation
   KLMA_10655_folding [cell envelope] -> r 1275 1 complex [cytoplasm]

7733. r_1282_2_complex_formation
   KLMA_10655_folding [cell envelope] -> r 1282 2 complex [cytoplasm]

7734. r_1283_1_complex_formation
   KLMA_10655_folding [cell envelope] -> r 1283 1 complex [cytoplasm]

7735. r_1284_2_complex_formation
   KLMA_10655_folding [cell envelope] -> r 1284 2 complex [cytoplasm]

7736. r_1285_1_complex_formation
   KLMA_10655_folding [cell envelope] -> r 1285 1 complex [cytoplasm]

7737. r_1293_1_complex_formation
   KLMA_10655_folding [cell envelope] -> r 1293 1 complex [cytoplasm]

7738. r_1294_2_complex_formation
   KLMA_10655_folding [cell envelope] -> r 1294 2 complex [cytoplasm]

7739. r_1295_1_complex_formation
   KLMA_10655_folding [cell envelope] -> r 1295 1 complex [cytoplasm]

7740. r_1297_2_complex_formation
   KLMA_10655_folding [cell envelope] -> r 1297 2 complex [cytoplasm]

7741. KLMA_10656 Signal peptidase (KLMA_10656_co_translation_TC_sec_SPC_complex)
   H2O [cytoplasm] + KLMA 10656 translocate 3 [cytoplasm] -> KLMA_10656 [endoplasmic reticulum] + KLMA_10656_sp [endoplasmic reticulum]

7742. KLMA_10656_export sp to cytosol (KLMA_10656_export_sp_to_c)
   KLMA_10656_sp [endoplasmic reticulum] -> KLMA 10656 sp [cytoplasm]

7743. KLMA_10656_M9_Survaliancecplx formation of misfoled protein_Yos9p_Hrd1p_Hrd3p (KLMA_10656_ERADL_sec_Sbh1p_Sss1p_Ssh1p_Cdc48p_Ubx2p_Ufd1p_Npl4p_complex)
   8 Ubiquitin for Transfer [cytoplasm] + KLMA_10656_M9_misf_G5 [endoplasmic reticulum] -> 8 Ubiquitin [cytoplasm] + KLMA 10656 M9 misf G6 [cytoplasm]

7744. KLMA 10656 M9 ERAD sec Dsk2p Rad23p Png1p Uba1p complex (KLMA_10656_ERAD7A_sec_Dsk2p_Rad23p_Png1p_Uba1p_complex)
   KLMA 10656 M9 misf G6 [cytoplasm] -> 18 N-acetyl-alpha-D-glucosamine 1-phosphate [cytoplasm] + 63 D-mannose [endoplasmic reticulum] + KLMA 10656 misfolding [cytoplasm]

7745. KLMA 10656 M8 GNG G4 mature LDSV Arf1p Sec3p Sec5p Sec6p Sec8p Sec10p Sec15p Exo70p Exo84p Sec4p Chc1p Clc1p (KLMA_10656_LDSV_sec_Arf1p_Sec3p_Sec5p_Sec6p_Sec8p_Sec10p_Sec15p_Exo70p_Exo84p_Sec4p_Chc1p_Clc1p_complex)
   H2O [cytoplasm] + GTP [cytoplasm] + KLMA 10656 M8 GNG G4 mature[Golgi] [Golgi] -> H+ [cytoplasm] + phosphate [cytoplasm] + GDP [cytoplasm] + KLMA_10656_folding [cell envelope]

7746. r_0121_3_complex_formation
   KLMA_10656_folding [cell envelope] -> r 0121 3 complex [cytoplasm]

7747. KLMA_10658 Signal peptidase (KLMA_10658_co_translation_TC_sec_SPC_complex)
   H2O [cytoplasm] + KLMA 10658 translocate 3 [cytoplasm] -> KLMA_10658 [endoplasmic reticulum] + KLMA_10658_sp [endoplasmic reticulum]

7748. KLMA_10658_OG_EROG_Pmt2p_Pmt5p_Pmt1p_Pmt6p_Pmt4p_Pmt3p_complex ER O-glycosylation (KLMA_10658_OG_EROG_sec_Pmt2p_Pmt5p_Pmt1p_Pmt6p_Pmt4p_Pmt3p_complex)
   2 dolichyl D-mannosyl phosphate [endoplasmic reticulum] + KLMA_10658 [endoplasmic reticulum] -> 2 dolichyl phosphate[endoplasmic reticulum] + KLMA_10658_OG_M1 [endoplasmic reticulum]

7749. KLMA_10658_export sp to cytosol (KLMA_10658_export_sp_to_c)
   KLMA_10658_sp [endoplasmic reticulum] -> KLMA 10658 sp [cytoplasm]

7750. KLMA_10658_OG_M1_M9_Survaliancecplx formation of misfoled protein_Yos9p_Hrd1p_Hrd3p (KLMA_10658_ERADL_sec_Sbh1p_Sss1p_Ssh1p_Cdc48p_Ubx2p_Ufd1p_Npl4p_complex)
   8 Ubiquitin for Transfer [cytoplasm] + KLMA_10658_OG_M1_M9_misf_G5 [endoplasmic reticulum] -> 8 Ubiquitin [cytoplasm] + KLMA 10658 OG M1 M9 misf G6 [cytoplasm]

7751. KLMA 10658 OG M1 M9 ERAD sec Dsk2p Rad23p Png1p Uba1p complex (KLMA_10658_ERAD7A_sec_Dsk2p_Rad23p_Png1p_Uba1p_complex)
   KLMA 10658 OG M1 M9 misf G6 [cytoplasm] -> 2 N-acetyl-alpha-D-glucosamine 1-phosphate [cytoplasm] + 9 D-mannose [endoplasmic reticulum] + KLMA 10658 misfolding [cytoplasm]

7752. KLMA 10658 OG M1 M8 GNG G4 GOG G2 mature LDSV Arf1p Sec3p Sec5p Sec6p Sec8p Sec10p Sec15p Exo70p Exo84p Sec4p Chc1p Clc1p (KLMA_10658_LDSV_sec_Arf1p_Sec3p_Sec5p_Sec6p_Sec8p_Sec10p_Sec15p_Exo70p_Exo84p_Sec4p_Chc1p_Clc1p_complex)
   H2O [cytoplasm] + GTP [cytoplasm] + KLMA 10658 OG M1 M8 GNG G4 GOG G2 mature[Golgi] [Golgi] -> H+ [cytoplasm] + phosphate [cytoplasm] + GDP [cytoplasm] + KLMA_10658_folding [cell envelope]

7753. r_0121_2_complex_formation
   KLMA_10658_folding [cell envelope] -> r 0121 2 complex [cytoplasm]

7754. KLMA_10678_Post_translation_PSTA_sec_BIP_NEFS_complex
   34 ATP [cytoplasm] + 34 H2O [cytoplasm] + KLMA 10678 translocate 3 [cytoplasm] -> 34 H+ [cytoplasm] + 34 ADP [cytoplasm] + 34 phosphate [cytoplasm] + KLMA_10678 [endoplasmic reticulum]

7755. KLMA_10678_Survaliancecplx formation of misfoled protein_Yos9p_Hrd1p_Hrd3p (KLMA_10678_ERADL_sec_Sbh1p_Sss1p_Ssh1p_Cdc48p_Ubx2p_Ufd1p_Npl4p_complex)
   8 Ubiquitin for Transfer [cytoplasm] + KLMA_10678_misf_G5 [endoplasmic reticulum] -> 8 Ubiquitin [cytoplasm] + KLMA 10678 misf G6 [cytoplasm]

7756. KLMA 10678 mature LDSV Arf1p Sec3p Sec5p Sec6p Sec8p Sec10p Sec15p Exo70p Exo84p Sec4p Chc1p Clc1p (KLMA_10678_LDSV_sec_Arf1p_Sec3p_Sec5p_Sec6p_Sec8p_Sec10p_Sec15p_Exo70p_Exo84p_Sec4p_Chc1p_Clc1p_complex)
   H2O [cytoplasm] + GTP [cytoplasm] + KLMA 10678 mature[Golgi] [Golgi] -> H+ [cytoplasm] + phosphate [cytoplasm] + GDP [cytoplasm] + KLMA_10678_folding [cell envelope]

7757. r_1243_1_complex_formation
   KLMA_10678_folding [cell envelope] -> r 1243 1 complex [cytoplasm]

7758. r_1256_2_complex_formation
   KLMA_10678_folding [cell envelope] -> r 1256 2 complex [cytoplasm]

7759. r_1297_1_complex_formation
   KLMA_10678_folding [cell envelope] -> r 1297 1 complex [cytoplasm]

7760. KLMA_10684 Signal peptidase (KLMA_10684_co_translation_TC_sec_SPC_complex)
   H2O [cytoplasm] + KLMA 10684 translocate 3 [cytoplasm] -> KLMA_10684 [endoplasmic reticulum] + KLMA_10684_sp [endoplasmic reticulum]

7761. KLMA_10684_export sp to cytosol (KLMA_10684_export_sp_to_c)
   KLMA_10684_sp [endoplasmic reticulum] -> KLMA 10684 sp [cytoplasm]

7762. KLMA_10684_M9_Survaliancecplx formation of misfoled protein_Yos9p_Hrd1p_Hrd3p (KLMA_10684_ERADL_sec_Sbh1p_Sss1p_Ssh1p_Cdc48p_Ubx2p_Ufd1p_Npl4p_complex)
   8 Ubiquitin for Transfer [cytoplasm] + KLMA_10684_M9_misf_G5 [endoplasmic reticulum] -> 8 Ubiquitin [cytoplasm] + KLMA 10684 M9 misf G6 [cytoplasm]

7763. KLMA 10684 M9 ERAD sec Dsk2p Rad23p Png1p Uba1p complex (KLMA_10684_ERAD7A_sec_Dsk2p_Rad23p_Png1p_Uba1p_complex)
   KLMA 10684 M9 misf G6 [cytoplasm] -> 6 N-acetyl-alpha-D-glucosamine 1-phosphate [cytoplasm] + 21 D-mannose [endoplasmic reticulum] + KLMA 10684 misfolding [cytoplasm]

7764. KLMA 10684 M8 GNG G4 mature LDSV Arf1p Sec3p Sec5p Sec6p Sec8p Sec10p Sec15p Exo70p Exo84p Sec4p Chc1p Clc1p (KLMA_10684_LDSV_sec_Arf1p_Sec3p_Sec5p_Sec6p_Sec8p_Sec10p_Sec15p_Exo70p_Exo84p_Sec4p_Chc1p_Clc1p_complex)
   H2O [cytoplasm] + GTP [cytoplasm] + KLMA 10684 M8 GNG G4 mature[Golgi] [Golgi] -> H+ [cytoplasm] + phosphate [cytoplasm] + GDP [cytoplasm] + KLMA_10684_folding [cell envelope]

7765. r_1333_2_complex_formation
   KLMA_10684_folding [cell envelope] -> r 1333 2 complex [cytoplasm]

7766. r_1399_2_complex_formation
   KLMA_10684_folding [cell envelope] -> r 1399 2 complex [cytoplasm]

7767. KLMA_10689_Post_translation_PSTB_sec_Get1_Get2_complex
   KLMA 10689 translocate 2 [cytoplasm] -> KLMA_10689 [endoplasmic reticulum]

7768. KLMA_10689_GPI_G6_M9_Survaliancecplx formation of misfoled protein_Yos9p_Hrd1p_Hrd3p (KLMA_10689_ERADL_sec_Sbh1p_Sss1p_Ssh1p_Cdc48p_Ubx2p_Ufd1p_Npl4p_complex)
   8 Ubiquitin for Transfer [cytoplasm] + KLMA_10689_GPI_G6_M9_misf_G5 [endoplasmic reticulum] -> 8 Ubiquitin [cytoplasm] + KLMA 10689 GPI G6 M9 misf G6 [cytoplasm]

7769. KLMA 10689 GPI G6 M9 ERAD sec Dsk2p Rad23p Png1p Uba1p complex (KLMA_10689_ERAD7A_sec_Dsk2p_Rad23p_Png1p_Uba1p_complex)
   KLMA 10689 GPI G6 M9 misf G6 [cytoplasm] -> 2 N-acetyl-alpha-D-glucosamine 1-phosphate [cytoplasm] + 7 D-mannose [endoplasmic reticulum] + KLMA 10689 misfolding [cytoplasm]

7770. KLMA 10689 GPI G6 M8 GNG G4 mature LDSV Arf1p Sec3p Sec5p Sec6p Sec8p Sec10p Sec15p Exo70p Exo84p Sec4p Chc1p Clc1p (KLMA_10689_LDSV_sec_Arf1p_Sec3p_Sec5p_Sec6p_Sec8p_Sec10p_Sec15p_Exo70p_Exo84p_Sec4p_Chc1p_Clc1p_complex)
   H2O [cytoplasm] + GTP [cytoplasm] + KLMA 10689 GPI G6 M8 GNG G4 mature[Golgi] [Golgi] -> H+ [cytoplasm] + phosphate [cytoplasm] + GDP [cytoplasm] + KLMA_10689_folding [cell envelope]

7771. r_1567_2_complex_formation
   KLMA_10689_folding [cell envelope] -> r 1567 2 complex [cytoplasm]

7772. r_1627_2_complex_formation
   KLMA_10689_folding [cell envelope] -> r 1627 2 complex [cytoplasm]

7773. r_1645_2_complex_formation
   KLMA_10689_folding [cell envelope] -> r 1645 2 complex [cytoplasm]

7774. r_1652_2_complex_formation
   KLMA_10689_folding [cell envelope] -> r 1652 2 complex [cytoplasm]